Glycerophospholipid metabolism in Pseudomonas putida KT2440
Subsystem of m9-EX_ser__L_e:14.88Context_Model (extrevaro/e-merlin), a genome-scale metabolic model of Pseudomonas putida KT2440. It holds 93 reactions and 21 genes.
The model file names no subsystems; reactions are grouped by the subsystem or pathway that their identifiers have in BiGG, VMH, KEGG or MetaCyc, so a group may be only a fragment of its pathway.

reaction | equation | compartment | EC | gene rule | PMID
2AACLPGT160: 2 acyl acyl carrier protein glycerophospho glycerol acyltransferase  n C160 | 2-Acyl-sn-glycero-3-phosphoglycerol (n-C16:0) + Palmitoyl-ACP (n-C16:0ACP) => Acyl carrier protein + Phosphatidylglycerol (dihexadecanoyl, n-C16:0) | cytosol | - | PP_1700 | -
2AACLPGT161: 2 acyl acyl carrier protein glycerophospho glycerol acyltransferase  n C160 | 2-Acyl-sn-glycero-3-phosphoglycerol (n-C16:1) + Cis-hexadec-9-enoyl-[acyl-carrier protein] (n-C16:1) => Acyl carrier protein + Phosphatidylglycerol (dihexadec-9-enoyl, n-C16:1) | cytosol | - | PP_1700 | -
CFAS160G: Cyclopropane fatty acid synthase (Phosphatidylglycerol, n-C16:0) | 2 S-Adenosyl-L-methionine + Phosphatidylglycerol (dihexadec-9-enoyl, n-C16:1) => 2 S-Adenosyl-L-homocysteine + Cyclopropane phosphatidylglycerol (dihexadec-9,10-cyclo-anoyl, n-C16:0 cyclo) + 2 H+ | cytosol | 2.1.1.79 | PP_2734 or PP_5365 | -
2AACLPGT180: 2 acyl acyl carrier protein glycerophospho glycerol acyltransferase  n C160 | 2-Acyl-sn-glycero-3-phosphoglycerol (n-C18:0) + Octadecanoyl-ACP (n-C18:0ACP) => Acyl carrier protein + Phosphatidylglycerol (dioctadecanoyl, n-C18:0) | cytosol | - | PP_1700 | -
2AACLPGT181: 2 acyl acyl carrier protein glycerophospho glycerol acyltransferase  n C160 | 2-Acyl-sn-glycero-3-phosphoglycerol (n-C18:1) + Cis-octadec-11-enoyl-[acyl-carrier protein] (n-C18:1) => Acyl carrier protein + Phosphatidylglycerol (dioctadec-11-enoyl, n-C18:1) | cytosol | - | PP_1700 | -
CFAS180G: Cyclopropane fatty acid synthase (Phosphatidylglycerol, n-C18:0) | 2 S-Adenosyl-L-methionine + Phosphatidylglycerol (dioctadec-11-enoyl, n-C18:1) => 2 S-Adenosyl-L-homocysteine + Cyclopropane phosphatidylglycerol (dioctadec-11,12-cyclo-anoyl, n-C18:0 cyclo) + 2 H+ | cytosol | 2.1.1.79 | PP_2734 | -
2AACLPPEAT160: 2 acyl acyl carrier protein glycerophospho glycerol acyltransferase  n C160 | 2-Acyl-sn-glycero-3-phosphoethanolamine (n-C16:0) + Palmitoyl-ACP (n-C16:0ACP) => Acyl carrier protein + Phosphatidylethanolamine (dihexadecanoyl, n-C16:0) | cytosol | - | PP_1700 | -
2AACLPPEAT161: 2 acyl acyl carrier protein glycerophospho glycerol acyltransferase  n C160 | 2-Acyl-sn-glycero-3-phosphoethanolamine (n-C16:1) + Cis-hexadec-9-enoyl-[acyl-carrier protein] (n-C16:1) => Acyl carrier protein + Phosphatidylethanolamine (dihexadec-9enoyl, n-C16:1) | cytosol | - | PP_1700 | -
CFAS160E: Cyclopropane fatty acid synthase (Phosphatidylethanolamine, n-C16:0) | 2 S-Adenosyl-L-methionine + Phosphatidylethanolamine (dihexadec-9enoyl, n-C16:1) => 2 S-Adenosyl-L-homocysteine + Cyclopropane phosphatidylethanolamine (dihexadec-9,10-cyclo-anoyl, n-C16:0 cyclo) + 2 H+ | cytosol | 2.1.1.79 | PP_2734 or PP_5365 | -
2AACLPPEAT180: 2 acyl acyl carrier protein glycerophospho glycerol acyltransferase  n C160 | 2-Acyl-sn-glycero-3-phosphoethanolamine (n-C18:0) + Octadecanoyl-ACP (n-C18:0ACP) => Acyl carrier protein + Phosphatidylethanolamine (dioctadecanoyl, n-C18:0) | cytosol | - | PP_1700 | -
2AACLPPEAT181: 2 acyl acyl carrier protein glycerophospho glycerol acyltransferase  n C160 | 2-Acyl-sn-glycero-3-phosphoethanolamine (n-C18:1) + Cis-octadec-11-enoyl-[acyl-carrier protein] (n-C18:1) => Acyl carrier protein + Phosphatidylethanolamine (dioctadec-11-enoyl, n-C18:1) | cytosol | - | PP_1700 | -
CFAS180E: Cyclopropane fatty acid synthase (Phosphatidylethanolamine, n-C18:0) | 2 S-Adenosyl-L-methionine + Phosphatidylethanolamine (dioctadec-11-enoyl, n-C18:1) => 2 S-Adenosyl-L-homocysteine + Cyclopropane phosphatidylethanolamine (dioctadec-11,12-cyclo-anoyl, n-C18:0 cyclo) + 2 H+ | cytosol | 2.1.1.79 | PP_2734 | -
GPDDA2: Glycerophosphodiester phosphodiesterase (Glycerophosphoethanolamine) | Sn-Glycero-3-phosphoethanolamine + H2O => Ethanolamine + H+ + Glycerol 3-phosphate | cytosol | 3.1.4.2, 3.1.4.46 | PP_2152 | -
APG3PAT120: Acyl-phosphate:glycerol-3-phosphate acyltransferase (C12:0) | Dodecanoly-phosphate (n-C12:0) + Glycerol 3-phosphate => 1-dodecanoyl-sn-glycerol 3-phosphate + H+ + Phosphate | cytosol | - | PP_0391 | -
APG3PAT140: Acyl-phosphate:glycerol-3-phosphate acyltransferase (C14:0) | Glycerol 3-phosphate + Tetradecanoyl-phosphate (n-C14:0) => 1-tetradecanoyl-sn-glycerol 3-phosphate + H+ + Phosphate | cytosol | - | PP_0391 | -
AGPAT140: 1-tetradecanoyl-sn-glycerol 3-phosphate O-acyltransferase (n-C14:0) | 1-tetradecanoyl-sn-glycerol 3-phosphate + Myristoyl-ACP (n-C14:0ACP) => Acyl carrier protein + 1,2-ditetradecanoyl-sn-glycerol 3-phosphate | cytosol | 2.3.1.51 | PP_0058 or PP_1844 | -
DASYN140: CDP-diacylglycerol synthetase (n-C14:0) | CTP C9H12N3O14P3 + H+ + 1,2-ditetradecanoyl-sn-glycerol 3-phosphate => CDP-1,2-ditetradecanoylglycerol + Diphosphate | cytosol | 2.7.7.41 | PP_1596 | -
PGSA140: Phosphatidylglycerol synthase (n-C14:0) | CDP-1,2-ditetradecanoylglycerol + Glycerol 3-phosphate => CMP C9H12N3O8P + H+ + Phosphatidylglycerophosphate (ditetradecanoyl, n-C14:0) | cytosol | - | PP_4097 | -
PGPP140: Phosphatidylglycerol phosphate phosphatase (n-C14:0) | H2O + Phosphatidylglycerophosphate (ditetradecanoyl, n-C14:0) => Phosphate + Phosphatidylglycerol (ditetradecanoyl, n-C14:0) | cytosol | - | PP_0520 | -
PSSA140: Phosphatidylserine syntase (n-C14:0) | CDP-1,2-ditetradecanoylglycerol + L-Serine => CMP C9H12N3O8P + H+ + Phosphatidylserine (ditetradecanoyl, n-C14:0) | cytosol | - | PP_3664 or PP_4677 | -
PSD140: Phosphatidylserine decarboxylase (n-C14:0) | H+ + Phosphatidylserine (ditetradecanoyl, n-C14:0) => CO2 + Phosphatidylethanolamine (ditetradecanoyl, n-C14:0) | cytosol | - | PP_4908 | -
APG3PAT141: Acyl-phosphate:glycerol-3-phosphate acyltransferase (C14:1) | Glycerol 3-phosphate + Tetradecanoyl-phosphate (n-C14:1) => 1-tetradec-7-enoyl-sn-glycerol 3-phosphate + H+ + Phosphate | cytosol | - | PP_0391 | -
APG3PAT160: Acyl-phosphate:glycerol-3-phosphate acyltransferase (C16:0) | Glycerol 3-phosphate + Hexadecanoyl-phosphate (n-C16:0) => 1-hexadecanoyl-sn-glycerol 3-phosphate + H+ + Phosphate | cytosol | - | PP_0391 | -
AGPAT160: 1-hexadecanoyl-sn-glycerol 3-phosphate O-acyltransferase (n-C16:0) | 1-hexadecanoyl-sn-glycerol 3-phosphate + Palmitoyl-ACP (n-C16:0ACP) => Acyl carrier protein + 1,2-dihexadecanoyl-sn-glycerol 3-phosphate | cytosol | 2.3.1.51 | PP_0058 or PP_1844 | -
DASYN160: CDP-diacylglycerol synthetase (n-C16:0) | CTP C9H12N3O14P3 + H+ + 1,2-dihexadecanoyl-sn-glycerol 3-phosphate => CDP-1,2-dihexadecanoylglycerol + Diphosphate | cytosol | 2.7.7.41 | PP_1596 | -
PGSA160: Phosphatidylglycerol synthase (n-C16:0) | CDP-1,2-dihexadecanoylglycerol + Glycerol 3-phosphate => CMP C9H12N3O8P + H+ + Phosphatidylglycerophosphate (dihexadecanoyl, n-C16:0) | cytosol | 2.7.8.5 | PP_4097 | -
PGPP160: Phosphatidylglycerol phosphate phosphatase (n-C16:0) | H2O + Phosphatidylglycerophosphate (dihexadecanoyl, n-C16:0) => Phosphate + Phosphatidylglycerol (dihexadecanoyl, n-C16:0) | cytosol | 3.1.3.27 | PP_0520 | -
PSSA160: Phosphatidylserine syntase (n-C16:0) | CDP-1,2-dihexadecanoylglycerol + L-Serine => CMP C9H12N3O8P + H+ + Phosphatidylserine (dihexadecanoyl, n-C16:0) | cytosol | 2.7.8.8 | PP_3664 or PP_4677 | -
PSD160: Phosphatidylserine decarboxylase (n-C16:0) | H+ + Phosphatidylserine (dihexadecanoyl, n-C16:0) => CO2 + Phosphatidylethanolamine (dihexadecanoyl, n-C16:0) | cytosol | 4.1.1.65 | PP_4908 | -
APG3PAT161: Acyl-phosphate:glycerol-3-phosphate acyltransferase (C16:1) | Glycerol 3-phosphate + Hexadecanoyl-phosphate (n-C16:1) => 1-hexadec-9-enoyl-sn-glycerol 3-phosphate + H+ + Phosphate | cytosol | - | PP_0391 | -
AGPAT161: 1-hexadec-7-enoyl-sn-glycerol 3-phosphate O-acyltransferase (n-C16:1) | 1-hexadec-9-enoyl-sn-glycerol 3-phosphate + Cis-hexadec-9-enoyl-[acyl-carrier protein] (n-C16:1) => Acyl carrier protein + 1,2-dihexadec-9-enoyl-sn-glycerol 3-phosphate | cytosol | 2.3.1.51 | PP_0058 or PP_1844 | -
DASYN161: CDP-diacylglycerol synthetase (n-C16:1) | CTP C9H12N3O14P3 + H+ + 1,2-dihexadec-9-enoyl-sn-glycerol 3-phosphate => CDP-1,2-dihexadec-9-enoylglycerol + Diphosphate | cytosol | 2.7.7.41 | PP_1596 | -
PGSA161: Phosphatidylglycerol synthase (n-C16:1) | CDP-1,2-dihexadec-9-enoylglycerol + Glycerol 3-phosphate => CMP C9H12N3O8P + H+ + Phosphatidylglycerophosphate (dihexadec-9-enoyl, n-C16:1) | cytosol | 2.7.8.5 | PP_4097 | -
PGPP161: Phosphatidylglycerol phosphate phosphatase (n-C16:1) | H2O + Phosphatidylglycerophosphate (dihexadec-9-enoyl, n-C16:1) => Phosphate + Phosphatidylglycerol (dihexadec-9-enoyl, n-C16:1) | cytosol | 3.1.3.27 | PP_0520 | -
PSSA161: Phosphatidylserine syntase (n-C16:1) | CDP-1,2-dihexadec-9-enoylglycerol + L-Serine => CMP C9H12N3O8P + H+ + Phosphatidylserine (dihexadec-9-enoyl, n-C16:1) | cytosol | 2.7.8.8 | PP_3664 or PP_4677 | -
PSD161: Phosphatidylserine decarboxylase (n-C16:1) | H+ + Phosphatidylserine (dihexadec-9-enoyl, n-C16:1) => CO2 + Phosphatidylethanolamine (dihexadec-9enoyl, n-C16:1) | cytosol | 4.1.1.65 | PP_4908 | -
APG3PAT180: Acyl-phosphate:glycerol-3-phosphate acyltransferase (C18:0) | Glycerol 3-phosphate + Octadecanoyl-phosphate (n-C18:0) => 1-octadecanoyl-sn-glycerol 3-phosphate + H+ + Phosphate | cytosol | - | PP_0391 | -
AGPAT180: 1-octadecanoyl-sn-glycerol 3-phosphate O-acyltransferase (n-C18:0) | 1-octadecanoyl-sn-glycerol 3-phosphate + Octadecanoyl-ACP (n-C18:0ACP) => Acyl carrier protein + 1,2-dioctadecanoyl-sn-glycerol 3-phosphate | cytosol | 2.3.1.51 | PP_0058 or PP_1844 | -
DASYN180: CDP-diacylglycerol synthetase (n-C18:0) | CTP C9H12N3O14P3 + H+ + 1,2-dioctadecanoyl-sn-glycerol 3-phosphate => CDP-1,2-dioctadecanoylglycerol + Diphosphate | cytosol | 2.7.7.41 | PP_1596 | -
PGSA180: Phosphatidylglycerol synthase (n-C18:0) | CDP-1,2-dioctadecanoylglycerol + Glycerol 3-phosphate => CMP C9H12N3O8P + H+ + Phosphatidylglycerophosphate (dioctadecanoyl, n-C18:0) | cytosol | 2.7.8.5 | PP_4097 | -
PGPP180: Phosphatidylglycerol phosphate phosphatase (n-C18:0) | H2O + Phosphatidylglycerophosphate (dioctadecanoyl, n-C18:0) => Phosphate + Phosphatidylglycerol (dioctadecanoyl, n-C18:0) | cytosol | 3.1.3.27 | PP_0520 | -
PSSA180: Phosphatidylserine syntase (n-C18:0) | CDP-1,2-dioctadecanoylglycerol + L-Serine => CMP C9H12N3O8P + H+ + Phosphatidylserine (dioctadecanoyl, n-C18:0) | cytosol | 2.7.8.8 | PP_3664 or PP_4677 | -
PSD180: Phosphatidylserine decarboxylase (n-C18:0) | H+ + Phosphatidylserine (dioctadecanoyl, n-C18:0) => CO2 + Phosphatidylethanolamine (dioctadecanoyl, n-C18:0) | cytosol | 4.1.1.65 | PP_4908 | -
APG3PAT181: Acyl-phosphate:glycerol-3-phosphate acyltransferase (C18:1) | Glycerol 3-phosphate + Octadecanoyl-phosphate (n-C18:1) => 1-octadec-11-enoyl-sn-glycerol 3-phosphate + H+ + Phosphate | cytosol | - | PP_0391 | -
AGPAT181: 1-octadec-7-enoyl-sn-glycerol 3-phosphate O-acyltransferase (n-C18:1) | 1-octadec-11-enoyl-sn-glycerol 3-phosphate + Cis-octadec-11-enoyl-[acyl-carrier protein] (n-C18:1) => Acyl carrier protein + 1,2-dioctadec-11-enoyl-sn-glycerol 3-phosphate | cytosol | 2.3.1.51 | PP_0058 or PP_1844 | -
DASYN181: CDP-diacylglycerol synthetase (n-C18:1) | CTP C9H12N3O14P3 + H+ + 1,2-dioctadec-11-enoyl-sn-glycerol 3-phosphate => CDP-1,2-dioctadec-11-enoylglycerol + Diphosphate | cytosol | 2.7.7.41 | PP_1596 | -
PGSA181: Phosphatidylglycerol synthase (n-C18:1) | CDP-1,2-dioctadec-11-enoylglycerol + Glycerol 3-phosphate => CMP C9H12N3O8P + H+ + Phosphatidylglycerophosphate (dioctadec-11-enoyl, n-C18:1) | cytosol | 2.7.8.5 | PP_4097 | -
PGPP181: Phosphatidylglycerol phosphate phosphatase (n-C18:1) | H2O + Phosphatidylglycerophosphate (dioctadec-11-enoyl, n-C18:1) => Phosphate + Phosphatidylglycerol (dioctadec-11-enoyl, n-C18:1) | cytosol | 3.1.3.27 | PP_0520 | -
PSSA181: Phosphatidylserine syntase (n-C18:1) | CDP-1,2-dioctadec-11-enoylglycerol + L-Serine => CMP C9H12N3O8P + H+ + Phosphatidylserine (dioctadec-11-enoyl, n-C18:1) | cytosol | 2.7.8.8 | PP_3664 or PP_4677 | -
PSD181: Phosphatidylserine decarboxylase (n-C18:1) | H+ + Phosphatidylserine (dioctadec-11-enoyl, n-C18:1) => CO2 + Phosphatidylethanolamine (dioctadec-11-enoyl, n-C18:1) | cytosol | 4.1.1.65 | PP_4908 | -
G3PAT140: Glycerol-3-phosphate acyltransferase (C14:0) | Glycerol 3-phosphate + Myristoyl-ACP (n-C14:0ACP) => 1-tetradecanoyl-sn-glycerol 3-phosphate + Acyl carrier protein | cytosol | 2.3.1.15 | PP_1520 | -
G3PAT160: Glycerol-3-phosphate acyltransferase (C16:0) | Glycerol 3-phosphate + Palmitoyl-ACP (n-C16:0ACP) => 1-hexadecanoyl-sn-glycerol 3-phosphate + Acyl carrier protein | cytosol | 2.3.1.15 | PP_1520 | -
G3PAT161: Glycerol-3-phosphate acyltransferase (C16:1) | Glycerol 3-phosphate + Cis-hexadec-9-enoyl-[acyl-carrier protein] (n-C16:1) => 1-hexadec-9-enoyl-sn-glycerol 3-phosphate + Acyl carrier protein | cytosol | 2.3.1.15 | PP_1520 | -
G3PAT180: Glycerol-3-phosphate acyltransferase (C18:0) | Glycerol 3-phosphate + Octadecanoyl-ACP (n-C18:0ACP) => 1-octadecanoyl-sn-glycerol 3-phosphate + Acyl carrier protein | cytosol | 2.3.1.15 | PP_1520 | -
G3PAT181: Glycerol-3-phosphate acyltransferase (C18:1) | Glycerol 3-phosphate + Cis-octadec-11-enoyl-[acyl-carrier protein] (n-C18:1) => 1-octadec-11-enoyl-sn-glycerol 3-phosphate + Acyl carrier protein | cytosol | 2.3.1.15 | PP_1520 | -
GPDDA4: Glycerophosphodiester phosphodiesterase (Glycerophosphoglycerol) | Glycerophosphoglycerol + H2O => H+ + Glycerol 3-phosphate + Glycerol | cytosol | 3.1.4.46 | PP_2152 | -
LPLIPAL1E160pp: Lysophospholipase L1 (2-acylglycerophosphoethanolamine, n-C16:0) (periplasm) | 1-Acyl-sn-glycero-3-phosphoethanolamine (n-C16:0) + H2O => Sn-Glycero-3-phosphoethanolamine + H+ + Hexadecanoate (n-C16:0) | periplasm | - | PP_2318 | -
LPLIPAL1E161pp: Lysophospholipase L1 (2-acylglycerophosphoethanolamine, n-C16:1) (periplasm) | 1-Acyl-sn-glycero-3-phosphoethanolamine (n-C16:1) + H2O => Sn-Glycero-3-phosphoethanolamine + H+ + Hexadecenoate (n-C16:1) | periplasm | - | PP_2318 | -
LPLIPAL1E180pp: Lysophospholipase L1 (2-acylglycerophosphoethanolamine, n-C18:0) (periplasm) | 1-Acyl-sn-glycero-3-phosphoethanolamine (n-C18:0) + H2O => Sn-Glycero-3-phosphoethanolamine + H+ + Octadecanoate (n-C18:0) | periplasm | - | PP_2318 | -
LPLIPAL1E181d11pp: Lysophospholipase L1  2 acylglycerophosphoethanolamine  n C181   periplasm | 1-Acyl-sn-glycero-3-phosphoethanolamine (n-C18:1) + H2O => Sn-Glycero-3-phosphoethanolamine + H+ + Vaccenic acid | periplasm | - | PP_2318 | -
LPLIPAL1G160pp: Lysophospholipase L1 (2-acylglycerophosphoglycerol, n-C16:0) (periplasm) | 1-Acyl-sn-glycero-3-phosphoglycerol (n-C16:0) + H2O => Glycerophosphoglycerol + H+ + Hexadecanoate (n-C16:0) | periplasm | - | PP_2318 | -
LPLIPAL1G161pp: Lysophospholipase L1 (2-acylglycerophosphoglycerol, n-C16:1) (periplasm) | 1-Acyl-sn-glycero-3-phosphoglycerol (n-C16:1) + H2O => Glycerophosphoglycerol + H+ + Hexadecenoate (n-C16:1) | periplasm | - | PP_2318 | -
LPLIPAL1G180pp: Lysophospholipase L1 (2-acylglycerophosphoglycerol, n-C18:0) (periplasm) | 1-Acyl-sn-glycero-3-phosphoglycerol (n-C18:0) + H2O => Glycerophosphoglycerol + H+ + Octadecanoate (n-C18:0) | periplasm | - | PP_2318 | -
LPLIPAL1G181d11pp: Lysophospholipase L1  2 acylglycerophosphoglycerol  n C181   periplasm | 1-Acyl-sn-glycero-3-phosphoglycerol (n-C18:1) + H2O => Glycerophosphoglycerol + H+ + Vaccenic acid | periplasm | - | PP_2318 | -
PGPP120: Phosphatidylglycerol phosphate phosphatase (n-C14:0) | H2O + Phosphatidylglycerophosphate (didodecanoyl, n-C12:0) => Phosphate + Phosphatidylglycerol (didodecanoyl, n-C12:0) | cytosol | 3.1.3.27 | PP_0520 | -
PGPP120pp: Phosphatidylglycerol phosphate phosphatase (periplasm, n-C14:0) | H2O + Phosphatidylglycerophosphate (didodecanoyl, n-C12:0) => Phosphate + Phosphatidylglycerol (didodecanoyl, n-C12:0) | periplasm | 3.1.3.27 | PP_0520 | -
CLPNS120pp: Cardiolipin synthase (periplasmic, n-C12:0) | 2 Phosphatidylglycerol (didodecanoyl, n-C12:0) <=> Cardiolipin (tetradodecanoyl, n-C12:0) + Glycerol | periplasm | - | PP_3264 or PP_5364 | -
CLPNS140pp: Cardiolipin synthase (periplasmic, n-C14:0) | 2 Phosphatidylglycerol (ditetradecanoyl, n-C14:0) <=> Cardiolipin (tetratetradecanoyl, n-C14:0) + Glycerol | periplasm | - | PP_3264 or PP_5364 | -
CLPNS141pp: Cardiolipin synthase (periplasmic, n-C14:1) | 2 Phosphatidylglycerol (ditetradec-7-enoyl, n-C14:1) <=> Cardiolipin (tetratetradec-7-enoyl, n-C14:1) + Glycerol | periplasm | - | PP_3264 or PP_5364 | -
CLPNS160pp: Cardiolipin synthase (periplasmic, n-C16:0) | 2 Phosphatidylglycerol (dihexadecanoyl, n-C16:0) <=> Cardiolipin (tetrahexadecanoyl, n-C16:0) + Glycerol | periplasm | - | PP_3264 or PP_5364 | -
CLPNS161pp: Cardiolipin synthase (periplasmic, n-C16:1) | 2 Phosphatidylglycerol (dihexadec-9-enoyl, n-C16:1) <=> Cardiolipin (tetrahexadec-9-enoyl, n-C16:1) + Glycerol | periplasm | - | PP_3264 or PP_5364 | -
CLPNS180pp: Cardiolipin synthase (periplasmic, n-C18:0) | 2 Phosphatidylglycerol (dioctadecanoyl, n-C18:0) <=> Cardiolipin (tetraoctadecanoyl, n-C18:0) + Glycerol | periplasm | - | PP_3264 or PP_5364 | -
CLPNS181pp: Cardiolipin synthase (periplasmic, n-C18:1) | 2 Phosphatidylglycerol (dioctadec-11-enoyl, n-C18:1) <=> Cardiolipin (tetraoctadec-11-enoyl, n-C18:1) + Glycerol | periplasm | - | PP_3264 or PP_5364 | -
PGPP140pp: Phosphatidylglycerol phosphate phosphatase (periplasm, n-C14:0) | H2O + Phosphatidylglycerophosphate (ditetradecanoyl, n-C14:0) => Phosphate + Phosphatidylglycerol (ditetradecanoyl, n-C14:0) | periplasm | - | PP_0520 | -
PGPP141: Phosphatidylglycerol phosphate phosphatase (n-C14:1) | H2O + Phosphatidylglycerophosphate (ditetradec-7-enoyl, n-C14:1) => Phosphate + Phosphatidylglycerol (ditetradec-7-enoyl, n-C14:1) | cytosol | - | PP_0520 | -
PGPP141pp: Phosphatidylglycerol phosphate phosphatase (periplasm, n-C14:1) | H2O + Phosphatidylglycerophosphate (ditetradec-7-enoyl, n-C14:1) => Phosphate + Phosphatidylglycerol (ditetradec-7-enoyl, n-C14:1) | periplasm | - | PP_0520 | -
PGPP160pp: Phosphatidylglycerol phosphate phosphatase (periplasm, n-C16:0) | H2O + Phosphatidylglycerophosphate (dihexadecanoyl, n-C16:0) => Phosphate + Phosphatidylglycerol (dihexadecanoyl, n-C16:0) | periplasm | 3.1.3.27 | PP_0520 | -
PGPP161pp: Phosphatidylglycerol phosphate phosphatase (periplasm, n-C16:1) | H2O + Phosphatidylglycerophosphate (dihexadec-9-enoyl, n-C16:1) => Phosphate + Phosphatidylglycerol (dihexadec-9-enoyl, n-C16:1) | periplasm | 3.1.3.27 | PP_0520 | -
PGPP180pp: Phosphatidylglycerol phosphate phosphatase (periplasm, n-C18:0) | H2O + Phosphatidylglycerophosphate (dioctadecanoyl, n-C18:0) => Phosphate + Phosphatidylglycerol (dioctadecanoyl, n-C18:0) | periplasm | 3.1.3.27 | PP_0520 | -
PGPP181pp: Phosphatidylglycerol phosphate phosphatase (periplasm, n-C18:1) | H2O + Phosphatidylglycerophosphate (dioctadec-11-enoyl, n-C18:1) => Phosphate + Phosphatidylglycerol (dioctadec-11-enoyl, n-C18:1) | periplasm | 3.1.3.27 | PP_0520 | -
CHLP: Choline phosphate phosphatase | H2O + Choline phosphate C5H13NO4P => Choline C5H14NO + Phosphate | cytosol | 3.1.3.75 | PP_5130 | -
ETHP: Ethanolamine phosphate phosphatase | H2O + Ethanolamine phosphate C2H7NO4P => Ethanolamine + Phosphate | cytosol | 3.1.3.75 | PP_5130 | -
DAGK120: Diacylglycerol kinase (n-C12:0) | 1,2-Diacyl-sn-glycerol (didodecanoyl, n-C12:0) + ATP C10H12N5O13P3 => ADP C10H12N5O10P2 + H+ + 1,2-didodecanoyl-sn-glycerol 3-phosphate | cytosol | - | PP_1636 or PP_2973 | -
DASYN120: CDP-diacylglycerol synthetase (n-C12:0) | CTP C9H12N3O14P3 + H+ + 1,2-didodecanoyl-sn-glycerol 3-phosphate => CDP-1,2-didodecanoylglycerol + Diphosphate | cytosol | 2.7.7.41 | PP_1596 | -
PSSA120: Phosphatidylserine syntase (n-C12:0) | CDP-1,2-didodecanoylglycerol + L-Serine => CMP C9H12N3O8P + H+ + Phosphatidylserine (didodecanoyl, n-C12:0) | cytosol | 2.7.8.8 | PP_3664 or PP_4677 | -
DAGK140: Diacylglycerol kinase (n-C14:0) | 1,2-Diacyl-sn-glycerol (ditetradecanoyl, n-C14:0) + ATP C10H12N5O13P3 => ADP C10H12N5O10P2 + H+ + 1,2-ditetradecanoyl-sn-glycerol 3-phosphate | cytosol | - | PP_1636 or PP_2973 | -
DAGK141: Diacylglycerol kinase (n-C14:1) | 1,2-Diacyl-sn-glycerol (ditetradec-7-enoyl, n-C14:1) + ATP C10H12N5O13P3 => ADP C10H12N5O10P2 + H+ + 1,2-ditetradec-7-enoyl-sn-glycerol 3-phosphate | cytosol | - | PP_1636 or PP_2973 | -
DASYN141: CDP-diacylglycerol synthetase (n-C14:1) | CTP C9H12N3O14P3 + H+ + 1,2-ditetradec-7-enoyl-sn-glycerol 3-phosphate => CDP-1,2-ditetradec-7-enoylglycerol + Diphosphate | cytosol | 2.7.7.41 | PP_1596 | -
PSSA141: Phosphatidylserine syntase (n-C14:1) | CDP-1,2-ditetradec-7-enoylglycerol + L-Serine => CMP C9H12N3O8P + H+ + Phosphatidylserine (ditetradec-7-enoyl, n-C14:1) | cytosol | - | PP_3664 or PP_4677 | -
DAGK160: Diacylglycerol kinase (n-C16:0) | 1,2-Diacyl-sn-glycerol (dihexadecanoyl, n-C16:0) + ATP C10H12N5O13P3 => ADP C10H12N5O10P2 + H+ + 1,2-dihexadecanoyl-sn-glycerol 3-phosphate | cytosol | 2.7.1.107 | PP_1636 or PP_2125 or PP_2973 | -
DAGK161: Diacylglycerol kinase (n-C16:1) | 1,2-Diacyl-sn-glycerol (dihexadec-9-enoyl, n-C16:1) + ATP C10H12N5O13P3 => ADP C10H12N5O10P2 + H+ + 1,2-dihexadec-9-enoyl-sn-glycerol 3-phosphate | cytosol | - | PP_1636 or PP_2973 | -
DAGK180: Diacylglycerol kinase (n-C18:0) | 1,2-Diacyl-sn-glycerol (dioctadecanoyl, n-C18:0) + ATP C10H12N5O13P3 => ADP C10H12N5O10P2 + H+ + 1,2-dioctadecanoyl-sn-glycerol 3-phosphate | cytosol | - | PP_1636 or PP_2973 | -
DAGK181: Diacylglycerol kinase (n-C18:1) | 1,2-Diacyl-sn-glycerol (dioctadec-11-enoyl, n-C18:1) + ATP C10H12N5O13P3 => ADP C10H12N5O10P2 + H+ + 1,2-dioctadec-11-enoyl-sn-glycerol 3-phosphate | cytosol | - | PP_1636 or PP_2973 | -